Fischerella-sp-NIES-3754 (paromita98/RECONSTRUCTION-OF-GENOME-SCALE-METABOLIC-MODEL): 4,5-dichlorocatechol degradation
Organism: an organism or community that the file does not name
3 reactions and 3 genes.

- H+ + NADH + Maleylacetate → NAD + 3-Oxoadipate in the cytosol. 3-oxoadipate:NAD+ oxidoreductase (EC 1.3.1.32), encoded by NZ_AP017305_1_109127_107763 or NZ_AP017305_1_5547759_5546338 or NZ_AP017305_1_5583292_5581853.
- H+ + NADPH + Maleylacetate → NADP + 3-Oxoadipate in the cytosol. 3-oxoadipate:NADP+ oxidoreductase (EC 1.3.1.32), encoded by NZ_AP017305_1_109127_107763 or NZ_AP017305_1_5547759_5546338 or NZ_AP017305_1_5583292_5581853.
- H+ + NADH + 5-Methylmaleylacetate → NAD + 2-Methyl-3-oxoadipate in the cytosol. maleylacetate reductase (EC 1.3.1.32), encoded by NZ_AP017305_1_109127_107763 or NZ_AP017305_1_5547759_5546338 or NZ_AP017305_1_5583292_5581853.